Biosynthesis of 12-, 14- and 16-membered macrolides in Saccharopolyspora erythraea (strain NRRL 23338)
Subsystem of Path2Models BMID000000140957, a genome-scale metabolic model of Saccharopolyspora erythraea (strain NRRL 23338). It holds 8 reactions and 9 genes.
The model assigns no subsystems; reactions are grouped by the KEGG pathway of their KEGG reaction, so a group may be only a fragment of its pathway. Arrows are two-way because the pipeline did not curate directions.

1. S-adenosyl-L-methionine:erythromycin-C 3''-O-methyltransferase (MNXR16169_i), EC 2.1.1.254
   H(+) + S-adenosyl-L-homocysteine + erythromycin A <=> S-adenosyl-L-methionine + erythromycin C  (intracellular)
   Genes: SACE_RS03570 [SACE_0728]

2. erythromycin-D,NADPH:oxygen oxidoreductase (12-hydroxylating) (MNXR9620_i), EC 1.14.13.154
   H2O + erythromycin C + NADP(+) <=> H(+) + erythromycin D + dioxygen + NADPH  (intracellular)
   Genes: SACE_RS03495 [SACE_0713]

3. S-adenosyl-L-methionine:erythromycin-D 3''-O-methyltransferase (MNXR14349_i), EC 2.1.1.254
   H(+) + S-adenosyl-L-homocysteine + erythromycin B <=> erythromycin D + S-adenosyl-L-methionine  (intracellular)
   Genes: SACE_RS03570 [SACE_0728]

4. dTDP-D-desosamine:3-O-mycarosylerythronolide-B 5-O-beta-D-desosaminyltransferase (MNXR59870_i), EC 2.4.1.278
   H(+) + dTDP + erythromycin D <=> dTDP-3-dimethylamino-3,4,6-trideoxy-alpha-D-glucose + 3-O-alpha-mycarosylerythronolide B  (intracellular)
   Genes: eryCIII [SACE_0726] or SACE_RS03555 [SACE_0725]

5. dTDP-L-mycarose:erythronolide-B 3-O-alpha-mycarosyltransferase (MNXR59869_i), EC 2.4.1.-
   H(+) + dTDP + 3-O-alpha-mycarosylerythronolide B <=> erythronolide B + dTDP-D-mycarose  (intracellular)
   Genes: SACE_RS03525 [SACE_0719]

6. R05270 (MNXR16001_i), EC 1.14.-.-
   6-deoxyerythronolide B + dioxygen <=> erythronolide B  (intracellular)
   Genes: eryF [SACE_0730]

7. erythromycin-B,NADPH:oxygen oxidoreductase (12-hydroxylating) (MNXR16170_i), EC 1.14.13.154
   H2O + erythromycin A + NADP(+) <=> H(+) + erythromycin B + dioxygen + NADPH  (intracellular)
   Genes: SACE_RS03495 [SACE_0713]

8. propanoyl-CoA:(2S)-methylmalonyl-CoA malonyltransferase (cyclizing) (MNXR7840_i), EC 2.3.1.94
   12 H(+) + 6 (S)-methylmalonyl-CoA(5-) + 6 NADPH + propionyl-CoA(4-) <=> 7 CoA + 6 CO(2) + H2O + 6-deoxyerythronolide B + 6 NADP(+)  (intracellular)
   Genes: SACE_RS37365 [SACE_0721] or SACE_RS03545 [SACE_0723] or SACE_RS37120 [SACE_0724]

Genes: eryF, SACE_RS03525, SACE_RS03495, SACE_RS03570, eryCIII, SACE_RS03555, SACE_RS37365, SACE_RS03545, SACE_RS37120